One subsystem of Gvaginalis_draftGEM_v4 (V-Varga/Vaginomics__GEMs_MCMM), a genome-scale metabolic model of an organism or community that the file does not name: 3 reactions and 2 genes.

reaction | equation | compartment | EC | gene rule | PMID
retinol NAD oxidoreductase | NAD + Retinol ⇌ NADH + H + Retinal | system | 1.1.1.1, 1.1.1.105 | Gvaginalis_WP_009994725.1 or HMPREF9231_0731 | -
rxn03415 | Bathorhodopsin → Lumirhodopsin | system | - | - | -
rxn04144 | Lumirhodopsin → Metarhodopsin | system | - | - | -

Genes: Gvaginalis_WP_009994725.1, HMPREF9231_0731

Subsystem: Retinol metabolism